One subsystem of AGORA2 Bacillus cereus VD136, a genome-scale metabolic model of Bacillus cereus VD136, version 2.01: 11 reactions and 14 genes.

- apoprotein + CoA → acyl carrier protein + H+ + adenosine 3,5-bismonophosphate(4-) in the cytosol. acyl-carrier protein synthase (EC 2.7.8.7), encoded by IIW_RS25945.
- 3-methyl-2-oxobutanoate + H2O + 5,10-Methylenetetrahydrofolate → 2-Dehydropantoate + 5,6,7,8-Tetrahydrofolate in the cytosol. 3-methyl-2-oxobutanoate hydroxymethyltransferase (EC 2.1.2.11), encoded by 1053234.3.2263.peg.
- 2-Dehydropantoate + H+ + NADPH → NADP+ + (R)-Pantoate in the cytosol. 2-dehydropantoate 2-reductase (EC 1.1.1.169), encoded by 1053234.3.2611.peg or 1053234.3.4407.peg.
- beta-alanine + ATP + (R)-Pantoate → AMP + H+ + (R)-Pantothenate + Diphosphate in the cytosol. pantothenate synthase (EC 6.3.2.1), encoded by 1053234.3.2264.peg.
- ATP + (R)-Pantothenate → D-4-Phosphopantothenate + ADP + H+ in the cytosol. Pantothenate Kinase (EC 2.7.1.33), encoded by 1053234.3.3456_8.peg or 1053234.3.662_9.peg.
- D-4-Phosphopantothenate + ATP + L-cysteine → N-((R)-4-Phosphopantothenoyl)-L-cysteine + AMP + H+ + Diphosphate in the cytosol. Phosphopantothenate-Cysteine Ligase (EC 6.3.2.-, 6.3.2.5), encoded by IIW_RS15545 or IIW_RS19645.
- N-((R)-4-Phosphopantothenoyl)-L-cysteine + H+ → CO2 + Pantetheine 4-phosphate in the cytosol. Phosphopantothenoylcysteine Decarboxylase (EC 4.1.1.36), encoded by 1053234.3.4350.peg.
- ATP + H+ + Pantetheine 4-phosphate → Dephospho-CoA + Diphosphate in the cytosol. Phosphopantetheine Adenylyltransferase (Ec 2.7.7.3), encoded by 1053234.3.4416_15.peg or 1053234.3.952_16.peg.
- ATP + Dephospho-CoA → ADP + CoA + H+ in the cytosol. Dephospho Coenzyme A Kinase (EC 2.7.1.24), encoded by 1053234.3.5069_12.peg.
- ATP + pantetheine ⇌ ADP + H+ + Pantetheine 4-phosphate in the cytosol. ATP:Pantothenate 4-Phosphotransferase (EC 2.7.1.33), encoded by 1053234.3.3456_8.peg or 1053234.3.662_9.peg.
- D-4-Phosphopantothenate + CTP + L-cysteine → N-((R)-4-Phosphopantothenoyl)-L-cysteine + CMP + H+ + Diphosphate in the cytosol. (R)-4-Phosphopantothenate:L-Cysteine Ligase Ec:6.3.2.5, encoded by 1053234.3.3473.peg or 1053234.3.4350.peg.

Subsystem: CoA synthesis